BiGGr 562_13554: Cofactor and Prosthetic Group Metabolism
Organism: Escherichia coli (genome 562.13554)
5 reactions and 8 genes.
The model file names no subsystems; reactions are grouped by the subsystem or pathway that their identifiers have in BiGG, VMH, KEGG or MetaCyc, so a group may be only a fragment of its pathway.

1. riboflavin synthase
   5-amino-6-(D-ribitylamino)uracil + (2S)-2-hydroxy-3-oxobutyl phosphate(2-) → 6,7-dimethyl-8-(1-D-ribityl)lumazine + 2 H2O + phosphate  (cytosol)
   Genes: POGFGMIM_00453

2. pyridoxal kinase
   ATP(4-) + pyridoxal → ADP(3-) + hydron + pyridoxal 5'-phosphate(2-)  (cytosol)
   Genes: POGFGMIM_03160 or POGFGMIM_02095

3. superoxide dismutase
   2 hydron + 2 superoxide → hydrogen peroxide + dioxygen  (cytosol)
   Genes: POGFGMIM_04751 or POGFGMIM_02115 or POGFGMIM_01155

4. hydroxyethylthiazole kinase
   5-(2-hydroxyethyl)-4-methylthiazole + ATP(4-) → 4-methyl-5-(2-phosphonatooxyethyl)thiazole(2-) + ADP(3-) + hydron  (cytosol)
   Genes: POGFGMIM_02775

5. phosphopantothenate-cysteine ligase
   (R)-4'-phosphonatopantothenate(3-) + CTP(4-) + L-cysteine zwitterion → N-[(R)-4-phosphonatopantothenoyl]-L-cysteinate(3-) + cytidine 5'-monophosphate(2-) + hydron + diphosphate(3-)  (cytosol)
   Genes: POGFGMIM_04418

Genes: POGFGMIM_00453, POGFGMIM_03160, POGFGMIM_02095, POGFGMIM_02775, POGFGMIM_04418, POGFGMIM_04751, POGFGMIM_02115, POGFGMIM_01155